One subsystem of Lactobacillus delbrueckii subsp. lactis CRL581 (Tjmoutinho/Lactobacillus), a genome-scale metabolic model of Lactobacillus delbrueckii subsp. lactis CRL581: 3 reactions and 2 genes.
The model file names no subsystems; reactions are grouped by the subsystem or pathway that their identifiers have in BiGG, VMH, KEGG or MetaCyc, so a group may be only a fragment of its pathway.

1. beta-D-Galactosyl-1,4-beta-D-glucosylceramide galactohydrolase, EC 3.2.1.23
   H2O + LacCer ⇌ Galactose + Glucocerebroside  (cytosol)
   Genes: 1269760_._3_._peg_._1262

2. beta-D-Galactosyl-1,4-beta-D-glucosylceramide galactohydrolase, EC 3.2.1.23
   H2O + LacCer ⇌ beta D-Galactose + Glucocerebroside  (cytosol)
   Genes: 1269760_._3_._peg_._1262

3. Sphingomyelin cholinephosphohydrolase, EC 3.1.4.12
   H2O + Sphingomyelin ⇌ H+ + Ceramide + Phosphocholine  (cytosol)
   Genes: 1269760_._3_._peg_._827

Subsystem: Sphingolipid metabolism